One subsystem of AGORA2 Enterococcus faecalis B1532, a genome-scale metabolic model of Enterococcus faecalis B1532, version 2.01: 3 reactions and 2 genes.

1. Phosphoglycolate Phosphatase, EC 3.1.3.18
   2-phosphonatoglycolate(3-) + H2O → glycolate + phosphate  (cytosol)
   Genes: S97_RS17660

2. tartronate semialdehyde reductase irreversible
   2-Hydroxy-3-oxopropanoate + H+ + NADH → D-glycerate + NAD+  (cytosol)
   Genes: S97_RS17515

3. tartronate semialdehyde reductase, NADP, EC 1.1.1.60
   2-Hydroxy-3-oxopropanoate + H+ + NADPH ⇌ D-glycerate + NADP+  (cytosol)
   Genes: S97_RS17515

Subsystem: Glyoxylate and dicarboxylate metabolism